1163741.3 (emmamglass/PATHGENN): Pyrimidine metabolism
Organism: Helicobacter pylori Shi169
42 reactions and 33 genes.
The model file names no subsystems; reactions are grouped by the subsystem or pathway that their identifiers have in BiGG, VMH, KEGG or MetaCyc, so a group may be only a fragment of its pathway.
Gene identifiers with a prefix, such as tnr:Thena_1171, appear to be sequence matches in KEGG and can belong to other species.

reaction | equation | compartment | EC | gene rule | PMID
5'-Nucleotidase (Dcmp) | dCMP + H2O => Deoxycytidine + Phosphate | cytosol | 3.1.3.-, 3.1.3.5 | tnr:Thena_1171 or hhq:HPSH169_04720 or hsd:SD1D_2073 | -
Deoxycytidine aminohydrolase | H2O + H+ + Deoxycytidine <=> NH3 + Deoxyuridine | cytosol | 3.5.4.14, 3.5.4.5 | dau:Daud_2046 | -
deoxyuridine:orthophosphate 2-deoxy-D-ribosyltransferase | Deoxyuridine + Phosphate <=> Uracil + deoxyribose-1-phosphate | cytosol | 2.4.2.1, 2.4.2.23, 2.4.2.3 | hhq:HPSH169_05850 or grl:LPB144_01320 | -
ATP:deoxyuridine 5'-phosphotransferase | ATP + Deoxyuridine <=> ADP + H+ + dUMP | cytosol | 2.7.1.21 | - | -
5'-Nucleotidase (Dump) | dUMP + H2O => Phosphate + Deoxyuridine | cytosol | 3.1.3.5 | tnr:Thena_1171 or hhq:HPSH169_04720 or hsd:SD1D_2073 | -
5,10-Methylenetetrahydrofolate,Nadph:Dump C-Methyltransferase | 5-10-Methylenetetrahydrofolate + dUMP + FADH2 <=> FAD + Tetrahydrofolate + dTMP | cytosol | 2.1.1.148 | hhq:HPSH169_07545 | -
5'-nucleotidase (dTMP) | dTMP + H2O => Thymidine + Phosphate | cytosol | 3.1.3.35, 3.1.3.5 | tnr:Thena_1171 or hhq:HPSH169_04720 or hsd:SD1D_2073 | -
Thymidylate Kinase | ATP + H+ + dTMP <=> ADP + dTDP | cytosol | 2.7.4.12, 2.7.4.13, 2.7.4.9 | hhq:HPSH169_07260 | -
Dtdp Phosphotransferase | dTDP + ATP <=> TTP + ADP | cytosol | 2.7.4.6 | hhp:HPSH112_01040 | -
ATP:dUMP phosphotransferase | ATP + H+ + dUMP <=> ADP + dUDP | cytosol | 2.7.4.4, 2.7.4.9 | hhq:HPSH169_07260 | -
2'-Deoxyuridine 5'-diphosphate:oxidized-thioredoxin | UDP + trdrd <=> dUDP + trdox + H2O | cytosol | 1.17.4.1 | hhq:HPSH169_03470 or hhp:HPSH112_05390 | -
Dudp Phosphotransferase | ATP + dUDP <=> ADP + dUTP | cytosol | 2.7.4.6 | hhp:HPSH112_01040 | -
Dutp Pyrophosphatase | dUTP + H2O => PPi + 2 H+ + dUMP | cytosol | 3.6.1.19, 3.6.1.23 | hhq:HPSH169_04425 | -
Dctp Deaminase | dCTP + H2O + H+ <=> NH3 + dUTP | cytosol | 3.5.4.13 | hhq:HPSH169_05340 | -
2'-Deoxycytidine diphosphate:oxidized-thioredoxin 2'-oxidoreductase | CDP + trdrd <=> dCDP + H2O + trdox | cytosol | 1.17.4.1 | hhq:HPSH169_03470 or hhp:HPSH112_05390 | -
Dcdp Phosphotransferase | ATP + dCDP <=> ADP + dCTP | cytosol | 2.7.4.6 | hhp:HPSH112_01040 | -
Thioredoxin Reductase (Nadph) | NADPH + H+ + trdox <=> NADP + trdrd | cytosol | 1.6.4.5, 1.8.1.9 | hhq:HPSH169_05755 or mhad:B586_16720 or tsh:Tsac_0928 or hhq:HPSH169_04225 | -
Cytidine-5'-Monophosphate Phosphohydrolase | CMP + H2O => Cytidine + Phosphate | cytosol | 3.1.3.5, 3.1.3.91 | tnr:Thena_1171 or hhq:HPSH169_04720 | -
Cytidine Deaminase | H2O + H+ + Cytidine <=> NH3 + Uridine | cytosol | 3.5.4.5 | dau:Daud_2046 | -
2',3'-Cyclic UMP 3'-nucleotidohydrolase | 2',3'-Cyclic UMP + H2O <=> 3'-UMP + H+ | cytosol | 3.1.4.16 | hhq:HPSH169_00500 | -
3'-nucleotidase (3'-UMP) | H2O + 3'-UMP => Phosphate + Uridine | cytosol | 3.1.3.6 | hhq:HPSH169_00500 | -
2',3'-Cyclic CMP 3'-nucleotidohydrolase | 2',3'-Cyclic CMP + H2O <=> 3'-CMP + H+ | cytosol | 3.1.4.16 | hhq:HPSH169_00500 | -
3'-nucleotidase (3'-cMP) | H2O + 3'-CMP => Phosphate + Cytidine | cytosol | 3.1.3.6 | hhq:HPSH169_00500 | -
OPRT | Orotidylic acid + PPi + H+ <=> Orotate + PRPP | cytosol | 2.4.2.10 | hps:HPSH_06515 | -
(S)-dihydroorotate:quinone oxidoreductase | S-Dihydroorotate + Chinone <=> Quinol + Orotate | cytosol | 1.3.5.2 | hhq:HPSH169_02370 | -
5-Methylcytosine aminohydrolase | 5-Methylcytosine + H2O + H+ <=> Thymine + NH3 | cytosol | 3.5.4.1 | loki:Lokiarch_40350 | -
Cytosine aminohydrolase | Cytosine + H2O + H+ => NH3 + Uracil | cytosol | 3.5.4.1 | loki:Lokiarch_40350 | -
Beta-ureidopropionase | 3-Ureidopropanoate + H2O + 2 H+ => CO2 + NH3 + beta-Alanine | cytosol | 3.5.1.6 | sulc:CVO_06135 | -
3-Ureidoisobutyrate amidohydrolase | 3-Ureidoisobutyrate + H2O + 2 H+ => L-3-Amino-isobutyrate + CO2 + NH3 | cytosol | 3.5.1.6 | sulc:CVO_06135 | -
ODCase | H+ + Orotidylic acid => CO2 + UMP | cytosol | 4.1.1.23 | hhq:HPSH169_00030 | -
Rxnqt-4150 | UMP + H2O => Uridine + Phosphate | cytosol | 3.1.3.5 | tnr:Thena_1171 or hhq:HPSH169_04720 | -
Ump Kinase | ATP + H+ + UMP <=> ADP + UDP | cytosol | 2.7.4.14, 2.7.4.22, 2.7.4.4 | hpa:HPAG1_0762 | -
CARBPSYN-RXN | H2O + 2 ATP + L-Glutamine + H2CO3 => Carbamoylphosphate + 2 ADP + Phosphate + L-Glutamate + 2 H+ | cytosol | 6.3.5.5 | haxi:HAALTHF_04080n or hhq:HPSH169_06150 or hhq:HPSH169_04665 | -
ASPCARBTRANS-RXN | L-Aspartate + Carbamoylphosphate => Phosphate + H+ + N-Carbamoyl-L-aspartate | cytosol | 2.1.3.2 | hps:HPSH_01890 | -
Dihydroorotase | N-Carbamoyl-L-aspartate + H+ <=> H2O + S-Dihydroorotate | cytosol | 3.5.2.3 | hhq:HPSH169_02990 or hhq:HPSH169_01515 | -
3-Hydroxypropionate:Nadp+ Oxidoreductase | Hydracrylic acid + NADP <=> 3-Oxopropanoate + NADPH + H+ | cytosol | 1.1.1.-, 1.1.1.298 | hhq:HPSH169_05410 | -
ATP:UDP phosphotransferase | ATP + UDP <=> ADP + UTP | cytosol | 2.7.4.6 | hhp:HPSH112_01040 | -
CTP synthase | UTP + H2O + ATP + L-Glutamine => ADP + Phosphate + L-Glutamate + CTP + 2 H+ | cytosol | 6.3.4.2 | hhq:HPSH169_01915 or hhm:BN341_18130 | -
CTP aminohydrolase | H2O + CTP + H+ <=> NH3 + UTP | cytosol | 3.5.4.13 | hhq:HPSH169_05340 | -
Utp:Ammonia Ligase (Adp-Forming) | ATP + NH3 + UTP => ADP + Phosphate + CTP + 2 H+ | cytosol | 6.3.4.2 | hhq:HPSH169_01915 or hhm:BN341_18130 | -
ATP:CDP phosphotransferase | ATP + CDP <=> ADP + CTP | cytosol | 2.7.4.6 | hhp:HPSH112_01040 | -
Atp:2'-Deoxy-5-Hydroxymethylcytidine-5'-Diphosphate Phosphotransferase | 2'-Deoxy-5-hydroxymethylcytidine-5'-diphosphate + ATP <=> 2'-Deoxy-5-hydroxymethylcytidine-5'-triphosphate + ADP | cytosol | 2.7.4.6 | hhp:HPSH112_01040 | -

Genes: hhq:HPSH169_05850, grl:LPB144_01320, tnr:Thena_1171, hhq:HPSH169_04720, hsd:SD1D_2073, hhq:HPSH169_03470, hhp:HPSH112_05390, hhq:HPSH169_00500, hps:HPSH_06515, hhq:HPSH169_04425, hhq:HPSH169_02370, hpa:HPAG1_0762, loki:Lokiarch_40350, sulc:CVO_06135, hhq:HPSH169_01915, hhm:BN341_18130, hhq:HPSH169_05755, mhad:B586_16720, tsh:Tsac_0928, hhq:HPSH169_04225, hhq:HPSH169_00030, dau:Daud_2046, haxi:HAALTHF_04080n, hhq:HPSH169_06150, hhq:HPSH169_04665, hhq:HPSH169_02990, hhq:HPSH169_01515, hps:HPSH_01890, hhq:HPSH169_05340, hhq:HPSH169_05410, hhp:HPSH112_01040, hhq:HPSH169_07545, hhq:HPSH169_07260